Stanieria-Cyanosphaera (paromita98/RECONSTRUCTION-OF-GENOME-SCALE-METABOLIC-MODEL): thiazole component of thiamine diphosphate biosynthesis II
Organism: Stanieria cyanosphaera
9 reactions and 5 genes.

reaction | equation | compartment | EC | gene rule | PMID
glycine:oxygen oxidoreductase (deaminating) | H2O + O2 + Glycine → H2O2 + Glyoxalate + NH3 | cytosol | 1.4.3.3, 1.4.3.19 | NC_019748_1_1844427_1842499 | -
D-alanine:oxygen oxidoreductase (deaminating) | H2O + O2 + D-Alanine → Pyruvate + H2O2 + NH3 | cytosol | 1.4.3.3, 1.4.3.19 | NC_019748_1_1844427_1842499 | -
1-Deoxy-D-xylulose-5-phosphate pyruvate-lyase (carboxylating) | H+ + Pyruvate + Glyceraldehyde3-phosphate → CO2 + 1-deoxy-D-xylulose5-phosphate | cytosol | 2.2.1.7, 4.1.3.37 | NC_019748_1_3652231_3650393 | -
thiazole synthase | 1-deoxy-D-xylulose5-phosphate + Iminoglycine + C-terminal Gly-NH-CH(2)-C(O)SH residue → 2 H2O + (2R,5Z)-4-methyl-5-[2-(phosphonatooxy)ethylidene]-2,5-dihydro-1,3-thiazole-2-carboxylate + C-terminal Gly-Gly residue | cytosol | 2.8.1.10 | NC_019748_1_1844427_1842499 | -
sarcosine:oxygen oxidoreductase (deaminating) | H2O + O2 + Sarcosine → H2O2 + Glyoxalate + Methanamine | cytosol | 1.4.3.3, 1.4.3.19 | NC_019748_1_1844427_1842499 | -
N-ethylglycine:oxygen oxidoreductase (deaminating) | H2O + O2 + N-Ethylglycine → H2O2 + Glyoxalate + Ethylamine | cytosol | 1.4.3.3, 1.4.3.19 | NC_019748_1_1844427_1842499 | -
glycine oxidase | O2 + Glycine → H+ + H2O2 + Iminoglycine | cytosol | 1.4.3.3, 1.4.3.19 | NC_019748_1_1844427_1842499 | -
RXN-9787 | L-Cysteine + a [ThiI sulfur-carrier protein]-L-cysteine → L-Alanine + a ThiI persulfide | cytosol | 2.8.1.7 | NC_019748_1_1449868_1448678 or NC_019748_1_2580476_2581618 or NC_019748_1_4019653_4020807 | -
RXN-9788 | 2 Reducedferredoxin + a ThiI persulfide + Adenylated-ThiS-Proteins → AMP + 2 Oxidizedferredoxin + a [ThiI sulfur-carrier protein]-L-cysteine + C-terminal Gly-NH-CH(2)-C(O)SH residue | cytosol | 2.8.1.7 | NC_019748_1_1449868_1448678 or NC_019748_1_2580476_2581618 or NC_019748_1_4019653_4020807 | -